One subsystem of AGORA2 Helicobacter pylori BM013A, a genome-scale metabolic model of Helicobacter pylori BM013A, version 2.01: 5 reactions and 4 genes.
Reactions are grouped by the subsystem they have in other AGORA2 strains.

reaction | equation | compartment | EC | gene rule | PMID
ATP synthase (four protons for one ATP), periplasmatic | ADP [cytoplasm] + 4 H+ [periplasm] + phosphate [cytoplasm] → ATP [cytoplasm] + H2O [cytoplasm] + 3 H+ [cytoplasm] | several | - | - | -
cytochrome-c oxidase (2 protons) | 2 Ferrocytochrome C + 2 H+ + 0.5 O2 → 2 Ferricytochrome c + H2O | cytoplasm | 1.9.3.1 | Helicobacter_pylori_BM013A__.RAST.CDS.146 or Helicobacter_pylori_BM013A__.RAST.CDS.145 or Helicobacter_pylori_BM013A__.RAST.CDS.144 or Helicobacter_pylori_BM013A__.RAST.CDS.143 | -
cytochrome oxidase bd (menaquinol-8: 2 protons), periplasmatic | 2 H+ [cytoplasm] + Menaquinol 8 [cytoplasm] + 0.5 O2 [cytoplasm] → H2O [cytoplasm] + 2 H+ [periplasm] + Menaquinone 8 [cytoplasm] | several | - | - | -
cytochrome oxidase bd (ubiquinol-8: 2 protons), periplasmatic | 2 H+ [cytoplasm] + 0.5 O2 [cytoplasm] + Ubiquinol-8 [cytoplasm] → H2O [cytoplasm] + 2 H+ [periplasm] + Ubiquinone-8 [cytoplasm] | several | - | - | -
NADH dehydrogenase (ubiquinone-8 & 3.5 protons), periplasmatic | 4.5 H+ [cytoplasm] + NADH [cytoplasm] + Ubiquinone-8 [cytoplasm] → 3.5 H+ [periplasm] + NAD+ [cytoplasm] + Ubiquinol-8 [cytoplasm] | several | - | - | -

Genes: Helicobacter_pylori_BM013A__.RAST.CDS.146, Helicobacter_pylori_BM013A__.RAST.CDS.145, Helicobacter_pylori_BM013A__.RAST.CDS.144, Helicobacter_pylori_BM013A__.RAST.CDS.143

Subsystem: Respiration